Glycine, serine, alanine, and threonine metabolism in Escherichia coli KTE174
Subsystem of AGORA2 Escherichia coli KTE174, a genome-scale metabolic model of Escherichia coli KTE174, version 2.01. It holds 23 reactions and 41 genes.

reaction | equation | compartment | EC | gene rule | PMID
ASPKi: aspartate kinase, irreversible | L-aspartate + ATP → 4-Phospho-L-aspartate + ADP | cytosol | - | 1169400.3.4387.peg or 1169400.3.4477.peg or 1169400.3.93.peg | -
ASAD: aspartate-semialdehyde dehydrogenase | L-Aspartate 4-semialdehyde + NADP+ + phosphate ⇌ 4-Phospho-L-aspartate + H+ + NADPH | cytosol | 1.2.1.11 | 1169400.3.2616_2.peg or 1169400.3.3824_2.peg | -
CHOLSH: Choline sulfate sulfohydrolase | Choline sulfate + H2O → Choline + H+ + sulfate | cytosol | 3.1.6.6 | WKQ_RS03485 | -
CHOLD: choline dehydrogenase | Choline + NAD+ → betaine aldehyde + H+ + NADH | cytosol | 1.1.1.-, 1.1.1.1 | WKQ_RS20760 or (WKQ_RS00405 or WKQ_RS15955 or WKQ_RS04040 or WKQ_RS19280 or WP_000234746.1 or WP_000737369.1 or WKQ_RS02475 or WKQ_RS20690 or WKQ_RS15060) | -
BETALDHx: betaine-aldehyde dehydrogenase | betaine aldehyde + H2O + NAD+ → glycine betaine + 2 H+ + NADH | cytosol | 1.2.1.8 | WKQ_RS20755 | -
BETALDHy: betaine-aldehyde dehydrogenase | betaine aldehyde + H2O + NADP+ → glycine betaine + 2 H+ + NADPH | cytosol | 1.2.1.8 | WKQ_RS20755 | -
HSDx: homoserine dehydrogenase (NADH) | L-homoserine + NAD+ ⇌ L-Aspartate 4-semialdehyde + H+ + NADH | cytosol | 1.1.1.3 | 1169400.3.4387_1.peg or 1169400.3.93_1.peg | -
HSDy: homoserine dehydrogenase (NADPH) | L-homoserine + NADP+ ⇌ L-Aspartate 4-semialdehyde + H+ + NADPH | cytosol | 1.1.1.3 | 1169400.3.4387.peg or 1169400.3.93.peg | -
HSK: homoserine kinase | ATP + L-homoserine → ADP + H+ + O-phosphonato-L-homoserine(2-) | cytosol | 2.7.1.39 | 1169400.3.94_6.peg | -
THRS: Threonine Synthase | H2O + O-phosphonato-L-homoserine(2-) → phosphate + L-threonine | cytosol | 4.2.3.1 | 1169400.3.95.peg | -
THRAi: Threonine aldolase | L-threonine → Acetaldehyde + Glycine | cytosol | - | 1169400.3.959.peg | -
GCCa: glycine-cleavage complex | Glycine + H+ + Lipoylprotein → S-Aminomethyldihydrolipoylprotein + CO2 | cytosol | 1.4.4.2 | WKQ_RS08025 | -
GCCb: glycine cleavage complex | S-Aminomethyldihydrolipoylprotein + 5,6,7,8-Tetrahydrofolate → Dihydrolipolprotein + 5,10-Methylenetetrahydrofolate + Ammonium | cytosol | 2.1.2.10 | (WKQ_RS08015 and WKQ_RS08020) or (WKQ_RS09835 or WP_001028626.1) | -
GCCc: glycine-cleavage complex | Dihydrolipolprotein + NAD+ → H+ + Lipoylprotein + NADH | cytosol | 1.8.1.4 | WKQ_RS21840 or (WKQ_RS08020 and WKQ_RS08025) or (unknown gene and WKQ_RS08020 and unknown gene) | -
GHMT2r: Glycine Hydroxymethyltransferase, Reversible | L-serine + 5,6,7,8-Tetrahydrofolate ⇌ Glycine + H2O + 5,10-Methylenetetrahydrofolate | cytosol | 2.1.2.1 | 1169400.3.2818.peg | -
GLYAT: glycine C-acetyltransferase | Acetyl-CoA + Glycine ⇌ L-2-amino-3-oxobutanoic acid + CoA | cytosol | 2.3.1.29 | 1169400.3.3357_5.peg or 1169400.3.4030_4.peg | -
THRD: L-threonine dehydrogenase | NAD+ + L-threonine → L-2-amino-3-oxobutanoic acid + H+ + NADH | cytosol | 1.1.1.103 | 1169400.3.4029.peg | -
THRD_L: L-Threonine Deaminase | L-threonine → 2-Oxobutanoate + Ammonium | cytosol | 4.3.1.19 | 1169400.3.3509_2.peg or 1169400.3.4200_3.peg | -
OCSERAL: O-carbamoyl-L-serine ammonia-lyase (decarboxylating; pyruvate-forming) | H2O + H+ + O-Carbamoyl-L-serine ⇌ CO2 + 2 Ammonium + Pyruvate | cytosol | - | WP_000626404.1 | -
PGCDr: 3-Phospho-D-glycerateNAD+ 2-oxidoreductase | 3-Phospho-D-glycerate + NAD+ ⇌ 3-phosphonatooxypyruvate(3-) + H+ + NADH | cytosol | 1.1.1.95 | 1169400.3.3071.peg | -
PSERT: Phosphoserine Transaminase | 3-phosphonatooxypyruvate(3-) + L-glutamate → 2-Oxoglutarate + O-Phospho-L-serine | cytosol | 2.6.1.52 | 1169400.3.996_2.peg | -
PSP_L: Phosphoserine Phosphatase (L-Serine) | H2O + O-Phospho-L-serine → phosphate + L-serine | cytosol | 3.1.3.3 | 1169400.3.2828_6.peg or 1169400.3.77_4.peg | -
SERD_D: d_Serine deaminase | D-serine → Ammonium + Pyruvate | cytosol | 4.3.1.18 | WP_000426391.1 or WKQ_RS10410 | -

Genes: 1169400.3.2616_2.peg, 1169400.3.3824_2.peg, 1169400.3.4387.peg, 1169400.3.4477.peg, 1169400.3.93.peg, WKQ_RS20755, WKQ_RS20760, WKQ_RS00405, WKQ_RS15955, WKQ_RS04040, WKQ_RS19280, WP_000234746.1, WP_000737369.1, WKQ_RS02475, WKQ_RS20690, WKQ_RS15060, WKQ_RS03485, WKQ_RS08025, WKQ_RS08015, WKQ_RS08020, WKQ_RS09835, WP_001028626.1, WKQ_RS21840, 1169400.3.2818.peg, 1169400.3.3357_5.peg, 1169400.3.4030_4.peg, 1169400.3.4387_1.peg, 1169400.3.93_1.peg, 1169400.3.94_6.peg, WP_000626404.1, 1169400.3.3071.peg, 1169400.3.996_2.peg, 1169400.3.2828_6.peg, 1169400.3.77_4.peg, WP_000426391.1, WKQ_RS10410, 1169400.3.959.peg, 1169400.3.4029.peg, 1169400.3.3509_2.peg, 1169400.3.4200_3.peg, 1169400.3.95.peg